A KEGG organism pathway
Organism: Burkholderia cenocepacia DDS 22E-1 (Prokaryotes > Bacteria > Betaproteobacteria > Burkholderia)
Genes are placed on KEGG's reference pathway by orthology. The organism may not use every step.

## Genes
* DM39_839: exonuclease, DNA polymerase III, epsilon subunit family domain protein [K02342; EC 2.7.7.7]
* DM39_1954: exonuclease family protein [K02342; EC 2.7.7.7]
* dnaQ (DM39_1161): DNA polymerase III, epsilon subunit [K02342; EC 2.7.7.7]
* dnaE (DM39_2424): DNA polymerase III, alpha subunit [K02337; EC 2.7.7.7]
* dnaX (DM39_1789): DNA polymerase III, subunit gamma and tau [K02343; EC 2.7.7.7]
* holB (DM39_1854): DNA polymerase III, delta' subunit [K02341; EC 2.7.7.7]
* holA (DM39_464): DNA polymerase III, delta subunit [K02340; EC 2.7.7.7]
* DM39_2553: DNA polymerase III chi subunit, HolC family protein [K02339; EC 2.7.7.7]
* dnaN (DM39_3274): DNA polymerase III, beta subunit [K02338; EC 2.7.7.7]
* dnaB (DM39_1832): replicative DNA helicase [K02314; EC 5.6.2.3]
* dnaG (DM39_4261): DNA primase [K02316; EC 2.7.7.101]
* ssb (DM39_2869): single-stranded DNA-binding family protein [K03111]
* DM39_1162: RNase H family protein [K03469; EC 3.1.26.4]
* DM39_2068: ribonuclease HII family protein [K03470; EC 3.1.26.4]
* polA (DM39_4276): DNA polymerase I [K02335; EC 2.7.7.7]
* ligA (DM39_2087): DNA ligase, NAD-dependent [K01972; EC 6.5.1.2]

The pathway described above: DNA replication - Burkholderia cenocepacia DDS 22E-1
KEGG pathway bcen03030
Class: Genetic Information Processing > Replication and repair
